Valine, leucine and isoleucine degradation in Corynebacterium massiliense DSM 45435
Subsystem of 1121364.3 (emmamglass/ProbioticsAndWomensHealth), a genome-scale metabolic model of Corynebacterium massiliense DSM 45435. It holds 8 reactions and 10 genes.
The model file names no subsystems; reactions are grouped by the subsystem or pathway that their identifiers have in BiGG, VMH, KEGG or MetaCyc, so a group may be only a fragment of its pathway.
Gene identifiers with a prefix, such as blut:EW640_11700, appear to be sequence matches in KEGG and can belong to other species.

- NAD + (2R)-3-hydroxy-2-methylpropanoate ⇌ NADH + (2S)-2-methyl-3-oxopropanoate + H+ in the cytosol. 3-Hydroxy-2-methylpropanoate:NAD+ oxidoreductase (EC 1.1.1.31, 1.1.1.35), encoded by blut:EW640_11700 or ccj:UL81_01360.
- Propionyl-CoA + ATP + H2CO3 → D-methylmalonyl-CoA + ADP + Phosphate + H+ in the cytosol. Propionyl-Coa Carboxylase (EC 6.4.1.3), encoded by cpl:Cp3995_0484 or ccj:UL81_02615 or cdh:CDB402_2049 or cstr:CBE89_10765 or cmin:NCTC10288_01986.
- Methacrylyl-CoA + H2O ⇌ (S)-3-Hydroxyisobutyryl-CoA in the cytosol. (S)-3-Hydroxyisobutyryl-CoA hydro-lyase (EC 4.2.1.17), encoded by dex:HWD60_13890 or cmin:NCTC10288_01669.
- Dimethylacryloyl-CoA + H2O ⇌ 3-Hydroxyisovaleryl-CoA in the cytosol. Enoyl-Coa Hydratase, 3-Hydroxyisovaleryl-Coa Forming (EC 4.2.1.17), encoded by dex:HWD60_13890 or cmin:NCTC10288_01669.
- 2-methyl-3-hydroxy-butyryl-CoA ⇌ Tiglyl-CoA + H2O in the cytosol. Unsaturated Acyl-Coa Hydratase (EC 4.2.1.17), encoded by dex:HWD60_13890 or cmin:NCTC10288_01669.
- 2-Oxoglutarate + L-Valine ⇌ L-Glutamate + 3-Methyl-2-oxobutanoate in the cytosol. Valine Transaminase (EC 2.6.1.42, 2.6.1.6), encoded by cvt:B843_09155.
- L-Isoleucine + 2-Oxoglutarate ⇌ 3MOP + L-Glutamate in the cytosol. Isoleucine Transaminase (EC 2.6.1.42), encoded by cvt:B843_09155.
- L-Leucine + 2-Oxoglutarate ⇌ 4MOP + L-Glutamate in the cytosol. BRANCHED-CHAINAMINOTRANSFERLEU-RXN (EC 2.6.1.42, 2.6.1.6, 2.6.1.67), encoded by cvt:B843_09155.